# Biosynthesis of cofactors - Pantoea sp. At-9b (part 2 of 2)
KEGG pathway pao01240
Organism: Pantoea sp. At-9b (Prokaryotes > Bacteria > Enterobacteria > Pantoea)
The steps and any description are KEGG's general ones. This genome's genes are matched to them by orthology.

## NAD biosynthesis, aspartate => quinolinate => NAD (module M00115, complete in this genome)
1) L-Aspartate => Iminoaspartate. L-Aspartate + Oxygen <=> Iminoaspartate + Hydrogen peroxide (R00481, EC 1.4.3.16). Catalysed by L-aspartate oxidase: Pat9b_2980.
2) Iminoaspartate => Quinolinate. Quinolinate + 2 H2O + Orthophosphate <=> Iminoaspartate + Glycerone phosphate (R04292, EC 2.5.1.72). Catalysed by quinolinate synthase: Pat9b_1133.
3) Quinolinate => Nicotinate D-ribonucleotide. Nicotinate D-ribonucleotide + Diphosphate + CO2 <=> Quinolinate + 5-Phospho-alpha-D-ribose 1-diphosphate (R03348, EC 2.4.2.19). Catalysed by nicotinate-nucleotide pyrophosphorylase (carboxylating): Pat9b_0681.
4) Nicotinate D-ribonucleotide => Deamino-NAD+. ATP + Nicotinate D-ribonucleotide <=> Diphosphate + Deamino-NAD+ (R03005, EC 2.7.7.18). Catalysed by nicotinate-nucleotide adenylyltransferase: Pat9b_1069.
5) Deamino-NAD+ => NAD+. ATP + Deamino-NAD+ + Ammonia <=> AMP + Diphosphate + NAD+ (R00189, EC 6.3.1.5). Catalysed by NAD+ synthase: Pat9b_1628.

## Pantothenate biosynthesis, valine/L-aspartate => pantothenate (module M00119, complete in this genome)
1) L-Valine <=> 3-Methyl-2-oxobutanoic acid. L-Valine + 2-Oxoglutarate <=> 3-Methyl-2-oxobutanoic acid + L-Glutamate (R01214, EC 2.6.1.42). Catalysed by branched-chain amino acid aminotransferase: Pat9b_3838, Pat9b_4175.
2) 3-Methyl-2-oxobutanoic acid => 2-Dehydropantoate. 5,10-Methylenetetrahydrofolate + 3-Methyl-2-oxobutanoic acid + H2O <=> Tetrahydrofolate + 2-Dehydropantoate (R01226, EC 2.1.2.11). Catalysed by 3-methyl-2-oxobutanoate hydroxymethyltransferase: Pat9b_0723.
3) 2-Dehydropantoate => (R)-Pantoate. (R)-Pantoate + NADP+ <=> 2-Dehydropantoate + NADPH + H+ (R02472, EC 1.1.1.169). Catalysed by 2-dehydropantoate 2-reductase: Pat9b_0928, Pat9b_2540, Pat9b_2917, Pat9b_2946, Pat9b_4345.
4) New starting compound: L-Aspartate => beta-Alanine. L-Aspartate <=> beta-Alanine + CO2 (R00489, EC 4.1.1.11). Catalysed by aspartate 1-decarboxylase: Pat9b_0721.
5) (R)-Pantoate + beta-Alanine => Pantothenate. ATP + (R)-Pantoate + beta-Alanine <=> AMP + Diphosphate + Pantothenate (R02473, EC 6.3.2.1). Catalysed by pantoate--beta-alanine ligase: Pat9b_0722.

## Coenzyme A biosynthesis, pantothenate => CoA (module M00120, complete in this genome)
1) Pantothenate => D-4'-Phosphopantothenate. ATP + Pantothenate <=> ADP + D-4'-Phosphopantothenate (R03018, EC 2.7.1.33). Catalysed by type I pantothenate kinase: Pat9b_0201.
2) D-4'-Phosphopantothenate => (R)-4'-Phosphopantothenoyl-L-cysteine. CTP + D-4'-Phosphopantothenate + L-Cysteine <=> CMP + Diphosphate + (R)-4'-Phosphopantothenoyl-L-cysteine (R04231, EC 6.3.2.5). Catalysed by phosphopantothenoylcysteine decarboxylase / phosphopantothenate---cysteine ligase: Pat9b_3910.
3) (R)-4'-Phosphopantothenoyl-L-cysteine => Pantetheine 4'-phosphate. (R)-4'-Phosphopantothenoyl-L-cysteine <=> Pantetheine 4'-phosphate + CO2 (R03269, EC 4.1.1.36). Catalysed by phosphopantothenoylcysteine decarboxylase / phosphopantothenate---cysteine ligase: Pat9b_3910.
4) Pantetheine 4'-phosphate => Dephospho-CoA. ATP + Pantetheine 4'-phosphate <=> Diphosphate + Dephospho-CoA (R03035, EC 2.7.7.3). Catalysed by pantetheine-phosphate adenylyltransferase: Pat9b_3905.
5) Dephospho-CoA => CoA. ATP + Dephospho-CoA <=> ADP + CoA (R00130, EC 2.7.1.24). Catalysed by dephospho-CoA kinase: Pat9b_0676.

## Biotin biosynthesis, pimeloyl-ACP/CoA => biotin (module M00123, complete in this genome)
1) Pimeloyl-[acyl-carrier protein] => 8-Amino-7-oxononanoate. Pimeloyl-[acyl-carrier protein] + L-Alanine <=> 8-Amino-7-oxononanoate + Acyl-carrier protein + CO2 (R10124, EC 2.3.1.47). Catalysed by 8-amino-7-oxononanoate synthase: Pat9b_1162.
2) New starting compound: Pimeloyl-CoA => 8-Amino-7-oxononanoate. Pimeloyl-CoA + L-Alanine <=> 8-Amino-7-oxononanoate + CoA + CO2 (R03210, EC 2.3.1.47). Catalysed by 8-amino-7-oxononanoate synthase: Pat9b_1162.
3) 8-Amino-7-oxononanoate => 7,8-Diaminononanoate. S-Adenosyl-L-methionine + 8-Amino-7-oxononanoate <=> S-Adenosyl-4-methylthio-2-oxobutanoate + 7,8-Diaminononanoate (R03231, EC 2.6.1.62). Catalysed by adenosylmethionine---8-amino-7-oxononanoate aminotransferase: Pat9b_1160.
4) 7,8-Diaminononanoate => Dethiobiotin. ATP + 7,8-Diaminononanoate + CO2 <=> ADP + Orthophosphate + Dethiobiotin (R03182, EC 6.3.3.3). Catalysed by dethiobiotin synthetase: Pat9b_1164, Pat9b_1973.
5) Dethiobiotin => Biotin. Dethiobiotin + Sulfur donor + 2 S-Adenosyl-L-methionine + 2 e- + 2 H+ <=> Biotin + 2 L-Methionine + 2 5'-Deoxyadenosine (R01078, EC 2.8.1.6). Catalysed by biotin synthase: Pat9b_1161.

## Molybdenum cofactor biosynthesis, GTP => molybdenum cofactor (module M00880, complete in this genome)
1) GTP => (8S)-3',8-Cyclo-7,8-dihydroguanosine 5'-triphosphate. GTP + S-Adenosyl-L-methionine + Reduced acceptor <=> (8S)-3',8-Cyclo-7,8-dihydroguanosine 5'-triphosphate + 5'-Deoxyadenosine + L-Methionine + Acceptor (R09394, EC 4.1.99.22). Catalysed by GTP 3',8-cyclase: Pat9b_1168.
2) (8S)-3',8-Cyclo-7,8-dihydroguanosine 5'-triphosphate => Precursor Z. (8S)-3',8-Cyclo-7,8-dihydroguanosine 5'-triphosphate + H2O <=> Precursor Z + Diphosphate (R11372, EC 4.6.1.17). Catalysed by cyclic pyranopterin monophosphate synthase: Pat9b_1170.
3) Precursor Z => Molybdopterin. Precursor Z + 2 Thiocarboxy-[sulfur-carrier protein] <=> Molybdopterin + 2 Sulfur-carrier protein (R09395, EC 2.8.1.12). Catalysed by molybdopterin synthase catalytic subunit: Pat9b_1172.
4) Molybdopterin => Adenylated molybdopterin. ATP + Molybdopterin <=> Diphosphate + Adenylated molybdopterin (R09726, EC 2.7.7.75). Catalysed by molybdopterin adenylyltransferase: Pat9b_1169; molybdopterin adenylyltransferase: Pat9b_0613.
5) Adenylated molybdopterin => Molybdoenzyme molybdenum cofactor. Adenylated molybdopterin + Molybdate <=> Molybdoenzyme molybdenum cofactor + AMP + H2O (R09735, EC 2.10.1.1). Catalysed by molybdopterin molybdotransferase: Pat9b_1266.

## Adenine ribonucleotide biosynthesis, IMP => ADP,ATP (module M00049, complete in this genome)
1) IMP => N6-(1,2-Dicarboxyethyl)-AMP. GTP + IMP + L-Aspartate <=> GDP + Orthophosphate + N6-(1,2-Dicarboxyethyl)-AMP (R01135, EC 6.3.4.4). Catalysed by adenylosuccinate synthase: Pat9b_3553.
2) N6-(1,2-Dicarboxyethyl)-AMP => AMP. N6-(1,2-Dicarboxyethyl)-AMP <=> Fumarate + AMP (R01083, EC 4.3.2.2). Catalysed by adenylosuccinate lyase: Pat9b_1518.
3) AMP => ADP. ATP + AMP <=> 2 ADP (R00127, EC 2.7.4.3). Catalysed by adenylate kinase: Pat9b_0985.
4) ADP => ATP. ATP + NDP <=> ADP + Nucleoside triphosphate (R00331, EC 2.7.4.6). Catalysed by nucleoside-diphosphate kinase: Pat9b_2933.

## Lipoic acid biosynthesis, plants and bacteria, octanoyl-ACP => dihydrolipoyl-E2/H (module M00881, complete in this genome)
1) Octanoyl-[acp] => [Lipoyl-carrier protein E2]-N6-octanoyl-L-lysine. Octanoyl-[acp] + Lipoyl-carrier protein E2 <=> [Lipoyl-carrier protein E2]-N6-octanoyl-L-lysine + Acyl-carrier protein (R12427, EC 2.3.1.181). Catalysed by lipoyl(octanoyl) transferase: Pat9b_1061.
2) [Lipoyl-carrier protein E2]-N6-octanoyl-L-lysine => Enzyme N6-(dihydrolipoyl)lysine. [Lipoyl-carrier protein E2]-N6-octanoyl-L-lysine + [Fe-S] cluster scaffold protein carrying a [4Fe-4S]2+ cluster + 2 S-Adenosyl-L-methionine + 2 Reduced [2Fe-2S] ferredoxin + 8 H+ <=> Enzyme N6-(dihydrolipoyl)lysine + [Fe-S] cluster scaffold protein + 2 Hydrogen sulfide + 4 Fe2+ + 2 L-Methionine + 2 5'-Deoxyadenosine + 2 Oxidized [2Fe-2S] ferredoxin (R12423, EC 2.8.1.8). Catalysed by lipoyl synthase: Pat9b_1060.
3) From the substrate of step 1: Octanoyl-[acp] => [Glycine cleavage system H]-N6-octanoyl-L-lysine. Octanoyl-[acp] + Glycine cleavage system H <=> [Glycine cleavage system H]-N6-octanoyl-L-lysine + Acyl-carrier protein (R12428, EC 2.3.1.181). Catalysed by lipoyl(octanoyl) transferase: Pat9b_1061.
4) [Glycine cleavage system H]-N6-octanoyl-L-lysine => Dihydrolipoylprotein. [Glycine cleavage system H]-N6-octanoyl-L-lysine + [Fe-S] cluster scaffold protein carrying a [4Fe-4S]2+ cluster + 2 S-Adenosyl-L-methionine + 2 Reduced [2Fe-2S] ferredoxin + 8 H+ <=> Dihydrolipoylprotein + [Fe-S] cluster scaffold protein + 2 Hydrogen sulfide + 4 Fe2+ + 2 L-Methionine + 2 5'-Deoxyadenosine + 2 Oxidized [2Fe-2S] ferredoxin (R12424, EC 2.8.1.8). Catalysed by lipoyl synthase: Pat9b_1060.

## Glutathione biosynthesis, glutamate => glutathione (module M00118, complete in this genome)
1) L-Glutamate => gamma-L-Glutamyl-L-cysteine. ATP + L-Glutamate + L-Cysteine <=> ADP + Orthophosphate + gamma-L-Glutamyl-L-cysteine (R00894, EC 6.3.2.2). Catalysed by glutamate---cysteine ligase: Pat9b_3058.
2) gamma-L-Glutamyl-L-cysteine => Glutathione. ATP + gamma-L-Glutamyl-L-cysteine + Glycine <=> ADP + Orthophosphate + Glutathione (R00497, EC 6.3.2.3). Catalysed by glutathione synthase: Pat9b_3220.

## Thiamine biosynthesis, prokaryotes, AIR (+ DXP/glycine) => TMP/TPP (module M00895, partly present)
1) Sulfur-carrier protein => Adenylyl-[sulfur-carrier protein]. Reaction R07459. No gene is listed for this step.
2) Adenylyl-[sulfur-carrier protein] => Thiocarboxy-[sulfur-carrier protein]. [Enzyme]-S-sulfanylcysteine + Adenylyl-[sulfur-carrier protein] + Reduced acceptor <=> AMP + Thiocarboxy-[sulfur-carrier protein] + [Enzyme]-cysteine + Acceptor (R07461, EC 2.8.1.4). Catalysed by tRNA uracil 4-sulfurtransferase: Pat9b_0926.
3) New starting compound: Glycine => Iminoglycine. Glycine + Oxygen <=> Iminoglycine + Hydrogen peroxide (R07463, EC 1.4.3.19). Catalysed by glycine oxidase: Pat9b_5339.
4) 1-Deoxy-D-xylulose 5-phosphate + Iminoglycine + Thiocarboxy-[sulfur-carrier protein] => 2-[(2R,5Z)-2-Carboxy-4-methylthiazol-5(2H)-ylidene]ethyl phosphate. 1-Deoxy-D-xylulose 5-phosphate + Iminoglycine + Thiocarboxy-[sulfur-carrier protein] <=> 2-[(2R,5Z)-2-Carboxy-4-methylthiazol-5(2H)-ylidene]ethyl phosphate + Sulfur-carrier protein + 2 H2O (R10247, EC 2.8.1.10). Catalysed by thiazole synthase: Pat9b_5341.
5) 2-[(2R,5Z)-2-Carboxy-4-methylthiazol-5(2H)-ylidene]ethyl phosphate => 2-(2-Carboxy-4-methylthiazol-5-yl)ethyl phosphate. Reaction R09977. No gene is listed for this step.
6) New starting compound: Aminoimidazole ribotide => 4-Amino-2-methyl-5-(phosphooxymethyl)pyrimidine. Aminoimidazole ribotide + S-Adenosyl-L-methionine <=> 4-Amino-2-methyl-5-(phosphooxymethyl)pyrimidine + 5'-Deoxyadenosine + L-Methionine + Formate + CO (R03472, EC 4.1.99.17). Catalysed by phosphomethylpyrimidine synthase: Pat9b_0215.
7) 4-Amino-2-methyl-5-(phosphooxymethyl)pyrimidine => 4-Amino-5-hydroxymethyl-2-methylpyrimidine diphosphate. ATP + 4-Amino-2-methyl-5-(phosphooxymethyl)pyrimidine <=> ADP + 4-Amino-5-hydroxymethyl-2-methylpyrimidine diphosphate (R04509, EC 2.7.4.7). Catalysed by hydroxymethylpyrimidine/phosphomethylpyrimidine kinase: Pat9b_2619.
8) 4-Amino-5-hydroxymethyl-2-methylpyrimidine diphosphate + 2-(2-Carboxy-4-methylthiazol-5-yl)ethyl phosphate => Thiamin monophosphate. 4-Amino-5-hydroxymethyl-2-methylpyrimidine diphosphate + 2-(2-Carboxy-4-methylthiazol-5-yl)ethyl phosphate <=> Thiamin monophosphate + Diphosphate + CO2 (R10712, EC 2.5.1.3). Catalysed by thiamine-phosphate pyrophosphorylase: Pat9b_0214.
9) Thiamin monophosphate => Thiamin diphosphate. ATP + Thiamin monophosphate <=> ADP + Thiamin diphosphate (R00617, EC 2.7.4.16). Catalysed by thiamine-monophosphate kinase: Pat9b_0920.

## C1-unit interconversion, prokaryotes (module M00140, partly present)
1) Tetrahydrofolate => 5,10-Methylenetetrahydrofolate. 5,10-Methylenetetrahydrofolate + Glycine + H2O <=> Tetrahydrofolate + L-Serine (R00945, EC 2.1.2.1). Catalysed by glycine hydroxymethyltransferase: Pat9b_2954, Pat9b_4676.
2) 5,10-Methylenetetrahydrofolate <=> 5,10-Methenyltetrahydrofolate. 5,10-Methylenetetrahydrofolate + NADP+ <=> 5,10-Methenyltetrahydrofolate + NADPH (R01220, EC 1.5.1.5). Catalysed by methylenetetrahydrofolate dehydrogenase (NADP+) / methenyltetrahydrofolate cyclohydrolase: Pat9b_1010.
3) 5,10-Methenyltetrahydrofolate <=> 10-Formyltetrahydrofolate. 5,10-Methenyltetrahydrofolate + H2O <=> 10-Formyltetrahydrofolate + H+ (R01655, EC 3.5.4.9). Catalysed by methylenetetrahydrofolate dehydrogenase (NADP+) / methenyltetrahydrofolate cyclohydrolase: Pat9b_1010.
4) 10-Formyltetrahydrofolate => Tetrahydrofolate. Reaction R00943. No gene is listed for this step.

## Further reactions
- 1,4-Dihydroxy-2-naphthoyl-CoA => 1,4-Dihydroxy-2-naphthoate. 1,4-Dihydroxy-2-naphthoyl-CoA + H2O <=> 1,4-Dihydroxy-2-naphthoate + CoA (R07262, EC 3.1.2.28). Catalysed by 1,4-dihydroxy-2-naphthoyl-CoA hydrolase: Pat9b_0481.
- Demethylmenaquinol => Menaquinol. Demethylmenaquinol + S-Adenosyl-L-methionine <=> Menaquinol + S-Adenosyl-L-homocysteine (R09736, EC 2.1.1.163). Catalysed by demethylmenaquinone methyltransferase / 2-methoxy-6-polyprenyl-1,4-benzoquinol methylase: Pat9b_0182.
- Cob(II)yrinate a,c diamide => Adenosyl cobyrinate a,c diamide. 2 ATP + 2 Cob(II)yrinate a,c diamide + [Reduced NADPH---hemoprotein reductase] <=> 2 Triphosphate + 2 Adenosyl cobyrinate a,c diamide + [Oxidized NADPH---hemoprotein reductase] (R12184, EC 2.5.1.17). Catalysed by cob(I)alamin adenosyltransferase: Pat9b_2081.
- Coproporphyrin III => Fe-coproporphyrin III. Fe-coproporphyrin III + 2 H+ <=> Coproporphyrin III + Fe2+ (R11329, EC 4.99.1.9). Catalysed by protoporphyrin/coproporphyrin ferrochelatase: Pat9b_0986.
- D-Fructose 6-phosphate => D-Mannose 6-phosphate. D-Mannose 6-phosphate <=> D-Fructose 6-phosphate (R00772, EC 5.3.1.8). Catalysed by mannose-6-phosphate isomerase: Pat9b_1760.
- D-Glucose 1-phosphate => UDP-glucose. UTP + D-Glucose 1-phosphate <=> Diphosphate + UDP-glucose (R00289, EC 2.7.7.9). Catalysed by UTP--glucose-1-phosphate uridylyltransferase: Pat9b_2183, Pat9b_2585.
- UDP-glucose => UDP-glucuronate. UDP-glucose + H2O + 2 NAD+ <=> UDP-glucuronate + 2 NADH + 2 H+ (R00286, EC 1.1.1.22). Catalysed by UDPglucose 6-dehydrogenase: Pat9b_2182.
- L-Gulonate => L-Gulono-1,4-lactone. L-Gulono-1,4-lactone + H2O <=> L-Gulonate (R02933, EC 3.1.1.17). Catalysed by gluconolactonase: Pat9b_1876.
- Thiamin monophosphate => Thiamine. Thiamin monophosphate + H2O <=> Thiamine + Orthophosphate (R02135, EC 3.1.3.1). Catalysed by alkaline phosphatase: Pat9b_2358.
- (2R)-O-Phospho-3-sulfolactate => (2R)-3-Sulfolactate. (2R)-O-Phospho-3-sulfolactate + H2O <=> (2R)-3-Sulfolactate + Orthophosphate (R05789, EC 3.1.3.71). Catalysed by 2-phosphosulfolactate phosphatase: Pat9b_5516.
- 3-Aminopropanal => beta-Alanine. 3-Aminopropanal + NAD+ + H2O <=> beta-Alanine + NADH + H+ (R00904, EC 1.2.1.3). Catalysed by aldehyde dehydrogenase (NAD+): Pat9b_1863, Pat9b_2487.
- 8-Amino-7-(carboxyamino)nonanoate => Dethiobiotin. 8-Amino-7-(carboxyamino)nonanoate + ATP <=> Dethiobiotin + ADP + Orthophosphate (R12934, EC 6.3.3.3). Catalysed by dethiobiotin synthetase: Pat9b_1164, Pat9b_1973.
- Chorismate => 4-Amino-4-deoxychorismate. Chorismate + L-Glutamine <=> 4-Amino-4-deoxychorismate + L-Glutamate (R01716, EC 2.6.1.85). Catalysed by para-aminobenzoate synthetase component II: Pat9b_3673; para-aminobenzoate synthetase component I: Pat9b_2231.
- 4-Amino-4-deoxychorismate => 4-Aminobenzoate. 4-Amino-4-deoxychorismate <=> 4-Aminobenzoate + Pyruvate (R05553, EC 4.1.3.38). Catalysed by 4-amino-4-deoxychorismate lyase: Pat9b_1485.
- Phylloquinone => Phylloquinol. Phylloquinone + NADH + H+ <=> Phylloquinol + NAD+ (R03816, EC 1.6.5.2). Catalysed by NAD(P)H dehydrogenase (quinone): Pat9b_0552, Pat9b_4108, Pat9b_4913; NAD(P)H dehydrogenase (quinone): Pat9b_1387; NAD(P)H dehydrogenase (quinone): Pat9b_3275.
- Heme => Heme O. Heme + H2O + trans,trans-Farnesyl diphosphate <=> Heme O + Diphosphate (R07411, EC 2.5.1.141). Catalysed by heme o synthase: Pat9b_0934.
- GTP => 7,8-Dihydroneopterin 3'-triphosphate. GTP + H2O <=> 7,8-Dihydroneopterin 3'-triphosphate + Formate (R00424, EC 3.5.4.16). Catalysed by GTP cyclohydrolase IA: Pat9b_2641.
- 7,8-Dihydroneopterin 3'-triphosphate => 6-Pyruvoyltetrahydropterin. 7,8-Dihydroneopterin 3'-triphosphate <=> 6-Pyruvoyltetrahydropterin + Triphosphate (R04286, EC 4.2.3.12). Catalysed by 6-pyruvoyltetrahydropterin/6-carboxytetrahydropterin synthase: Pat9b_3089.
- 4-Methyl-5-(2-phosphooxyethyl)thiazole + 4-Amino-5-hydroxymethyl-2-methylpyrimidine diphosphate => Thiamin monophosphate. 4-Amino-5-hydroxymethyl-2-methylpyrimidine diphosphate + 4-Methyl-5-(2-phosphooxyethyl)thiazole <=> Diphosphate + Thiamin monophosphate (R03223, EC 2.5.1.3). Catalysed by thiamine-phosphate pyrophosphorylase: Pat9b_0214.
- Menaquinone => Menaquinol. Menaquinone + H+ + NADH <=> Menaquinol + NAD+ (R02964, EC 1.6.5.2). Catalysed by NAD(P)H dehydrogenase (quinone): Pat9b_0552, Pat9b_4108, Pat9b_4913; NAD(P)H dehydrogenase (quinone): Pat9b_1387; NAD(P)H dehydrogenase (quinone): Pat9b_3275.
- NAD+ => NADP+. ATP + NAD+ <=> ADP + NADP+ (R00104, EC 2.7.1.23). Catalysed by NAD+ kinase: Pat9b_2986.
- Dihydrofolate <=> Folate. Dihydrofolate + NAD+ <=> Folate + NADH + H+ (R02235, EC 1.5.1.3). Catalysed by dihydrofolate reductase: Pat9b_0630.
- Folate => Tetrahydrofolate. Tetrahydrofolate + 2 NAD+ <=> Folate + 2 NADH + 2 H+ (R00937, EC 1.5.1.3). Catalysed by dihydrofolate reductase: Pat9b_0630.
- Tetrahydrofolate <=> THF-L-glutamate. ATP + Tetrahydrofolate + L-Glutamate <=> ADP + Orthophosphate + THF-L-glutamate (R00942, EC 6.3.2.17). Catalysed by dihydrofolate synthase / folylpolyglutamate synthase: Pat9b_2759.
- Folate => Tetrahydrofolate. Tetrahydrofolate + 2 NADP+ <=> Folate + 2 NADPH + 2 H+ (R00940, EC 1.5.1.3). Catalysed by dihydrofolate reductase: Pat9b_0630.
- Dihydrofolate <=> Folate. Dihydrofolate + NADP+ <=> Folate + NADPH + H+ (R02236, EC 1.5.1.3). Catalysed by dihydrofolate reductase: Pat9b_0630.
- UDP-glucuronate <=> UDP-D-galacturonate (R01385, EC 5.1.3.6). Catalysed by UDP-glucuronate 4-epimerase: Pat9b_2181.
- Thiamine => 5-(2-Hydroxyethyl)-4-methylthiazole + 4-Amino-5-hydroxymethyl-2-methylpyrimidine. Thiamine + H2O <=> 4-Amino-5-hydroxymethyl-2-methylpyrimidine + 5-(2-Hydroxyethyl)-4-methylthiazole + H+ (R02133, EC 3.5.99.2). Catalysed by thiaminase (transcriptional activator TenA): Pat9b_5574.
- 4-Amino-5-hydroxymethyl-2-methylpyrimidine => 4-Amino-2-methyl-5-(phosphooxymethyl)pyrimidine. ATP + 4-Amino-5-hydroxymethyl-2-methylpyrimidine <=> ADP + 4-Amino-2-methyl-5-(phosphooxymethyl)pyrimidine (R03471, EC 2.7.1.49). Catalysed by hydroxymethylpyrimidine/phosphomethylpyrimidine kinase: Pat9b_2619.
- 5-(2-Hydroxyethyl)-4-methylthiazole => 4-Methyl-5-(2-phosphooxyethyl)thiazole. ATP + 5-(2-Hydroxyethyl)-4-methylthiazole <=> ADP + 4-Methyl-5-(2-phosphooxyethyl)thiazole (R04448, EC 2.7.1.50). Catalysed by hydroxyethylthiazole kinase: Pat9b_2620.
- Enzyme N6-(dihydrolipoyl)lysine <=> Enzyme N6-(lipoyl)lysine. Enzyme N6-(dihydrolipoyl)lysine + NAD+ <=> Enzyme N6-(lipoyl)lysine + NADH + H+ (R07618, EC 1.8.1.4). Catalysed by dihydrolipoyl dehydrogenase: Pat9b_0690.
- Pyridoxal <=> Pyridoxal phosphate. ATP + Pyridoxal <=> ADP + Pyridoxal phosphate (R00174, EC 2.7.1.35). Catalysed by pyridoxine kinase: Pat9b_1720.
- L-Methionine => S-Adenosyl-L-methionine. Orthophosphate + Diphosphate + S-Adenosyl-L-methionine <=> ATP + L-Methionine + H2O (R00177, EC 2.5.1.6). Catalysed by S-adenosylmethionine synthetase: Pat9b_3215.
- Nicotinamide => Nicotinate. Nicotinamide + H2O <=> Nicotinate + Ammonia (R01268, EC 3.5.1.19). Catalysed by nicotinamidase/pyrazinamidase: Pat9b_2197.
- Nicotinate => Nicotinate D-ribonucleotide. Nicotinate D-ribonucleotide + Diphosphate + ADP + Orthophosphate <=> Nicotinate + 5-Phospho-alpha-D-ribose 1-diphosphate + ATP + H2O + H+ (R01724, EC 6.3.4.21). Catalysed by nicotinate phosphoribosyltransferase: Pat9b_1349.
- Cob(I)alamin => Cobamide coenzyme. ATP + Cob(I)alamin <=> Triphosphate + Cobamide coenzyme (R01492, EC 2.5.1.17). Catalysed by cob(I)alamin adenosyltransferase: Pat9b_2081.
- Pyridoxine <=> Pyridoxine phosphate. ATP + Pyridoxine <=> ADP + Pyridoxine phosphate (R01909, EC 2.7.1.35). Catalysed by pyridoxine kinase: Pat9b_1720.
- L-Cysteine => [Enzyme]-S-sulfanylcysteine. [Enzyme]-cysteine + L-Cysteine <=> [Enzyme]-S-sulfanylcysteine + L-Alanine (R07460, EC 2.8.1.7). Catalysed by cysteine desulfurase: Pat9b_2937, Pat9b_4711.
- Octanoic acid => [Lipoyl-carrier protein E2]-N6-octanoyl-L-lysine. ATP + Octanoic acid + Lipoyl-carrier protein E2 <=> [Lipoyl-carrier protein E2]-N6-octanoyl-L-lysine + AMP + Diphosphate (R12429, EC 6.3.1.20). Catalysed by lipoate---protein ligase: Pat9b_1868.
- 7,8-Dihydrobiopterin => Tetrahydrobiopterin. Tetrahydrobiopterin + NADP+ <=> 7,8-Dihydrobiopterin + NADPH + H+ (R11765, EC 1.5.1.3). Catalysed by dihydrofolate reductase: Pat9b_0630.
- THF-polyglutamate <=> THF-polyglutamate. ATP + THF-polyglutamate(n) + L-Glutamate <=> ADP + Orthophosphate + THF-polyglutamate(n+1) (R04241, EC 6.3.2.17). Catalysed by dihydrofolate synthase / folylpolyglutamate synthase: Pat9b_2759.

## Other genes on the map
- Pat9b_0520: Sterol-binding domain protein [K24843]

## Modules complete in this genome
- Riboflavin biosynthesis, plants and bacteria, GTP => riboflavin/FMN/FAD (M00125)
- Tetrahydrofolate biosynthesis, GTP => THF (M00126)
- Adenine ribonucleotide biosynthesis, IMP => ADP,ATP (M00049)
- De novo pyrimidine biosynthesis, glutamine (+ PRPP) => UMP (M00051)
- Pyrimidine ribonucleotide biosynthesis, UMP => UDP/UTP,CDP/CTP (M00052)
- NAD biosynthesis, aspartate => quinolinate => NAD (M00115)
- Ubiquinone biosynthesis, prokaryotes, chorismate (+ polyprenyl-PP) => ubiquinol (M00117)
- Glutathione biosynthesis, glutamate => glutathione (M00118)
- Pantothenate biosynthesis, valine/L-aspartate => pantothenate (M00119)
- Coenzyme A biosynthesis, pantothenate => CoA (M00120)
- Heme biosynthesis, plants and bacteria, glutamate => heme (M00121)
- Biotin biosynthesis, pimeloyl-ACP/CoA => biotin (M00123)
- Pyridoxal phosphate biosynthesis, erythrose-4P => pyridoxal-P (M00124)
- Pimeloyl-ACP biosynthesis, BioC-BioH pathway, malonyl-ACP => pimeloyl-ACP (M00572)
- Siroheme biosynthesis, glutamyl-tRNA => siroheme (M00846)
- Lipoic acid biosynthesis, plants and bacteria, octanoyl-ACP => dihydrolipoyl-E2/H (M00881)
- Molybdenum cofactor biosynthesis, GTP => molybdenum cofactor (M00880)
- Ubiquinone biosynthesis, O2-independent, prokaryotes, chorismate (+ polyprenyl-PP) => ubiquinol (M00989)
